bin62.mdl (vicru93/Community-scale-metabolic-modelling-in-AD): Transport, Inner Membrane
Organism: an organism or community that the file does not name
26 reactions and 77 genes.
The model file names no subsystems; reactions are grouped by the subsystem or pathway that their identifiers have in BiGG, VMH, KEGG or MetaCyc, so a group may be only a fragment of its pathway.

- L-Proline [extracellular space] + Na+ [extracellular space] <-> L-Proline [cytosol] + Na+ [cytosol]. Na+/Proline-L symporter, encoded by bin62.fa_assembly.RAST.CDS.572.
- Phosphoenolpyruvate [cytosol] + D-Fructose [extracellular space] <-> Pyruvate [cytosol] + D-fructose-1-phosphate [cytosol]. D-fructose transport via PEP:Pyr PTS, encoded by bin62.fa_assembly.RAST.CDS.1468 and bin62.fa_assembly.RAST.CDS.1468_mRNA.
- Phosphoenolpyruvate [cytosol] + Maltose [extracellular space] <-> Pyruvate [cytosol] + maltose-6-phosphate [cytosol]. maltose transport via PEP:Pyr PTS, encoded by bin62.fa_assembly.RAST.CDS.1468 and bin62.fa_assembly.RAST.CDS.1468_mRNA.
- Phosphoenolpyruvate [cytosol] + Dulcose [extracellular space] <-> Pyruvate [cytosol] + Galactitol 1-phosphate [cytosol]. Galactitol transport via PEP:Pyr PTS, encoded by bin62.fa_assembly.RAST.CDS.1468 and bin62.fa_assembly.RAST.CDS.1468_mRNA.
- Phosphoenolpyruvate [cytosol] + N-Acetyl-D-glucosamine [extracellular space] <-> Pyruvate [cytosol] + N-Acetyl-D-glucosamine 6-phosphate [cytosol]. N-Acetyl-D-glucosamine transport via PEP:Pyr PTS, encoded by bin62.fa_assembly.RAST.CDS.1468 and bin62.fa_assembly.RAST.CDS.1468_mRNA.
- Phosphoenolpyruvate [cytosol] + Ursin [extracellular space] <-> Pyruvate [cytosol] + Arbutin-6P [cytosol]. arbutin transport via PEP:Pyr PTS, encoded by bin62.fa_assembly.RAST.CDS.1468 and bin62.fa_assembly.RAST.CDS.1468_mRNA.
- L-Glutamate [extracellular space] + Na+ [extracellular space] <-> L-Glutamate [cytosol] + Na+ [cytosol]. Na+/glutamate symport, encoded by bin62.fa_assembly.RAST.CDS.359.
- H2O [cytosol] + ATP [cytosol] + L-Methionine [extracellular space] -> ADP [cytosol] + Phosphate [cytosol] + L-Methionine [cytosol] + H+ [cytosol]. nonpolar-amino-acid-transporting ATPase (EC 3.6.3.22), encoded by bin62.fa_assembly.RAST.CDS.1111_mRNA and bin62.fa_assembly.RAST.CDS.1110 and bin62.fa_assembly.RAST.CDS.1110_mRNA and bin62.fa_assembly.RAST.CDS.1112 and bin62.fa_assembly.RAST.CDS.1111.
- H2O [cytosol] + ATP [cytosol] + ethanesulfonate [extracellular space] -> ADP [cytosol] + Phosphate [cytosol] + H+ [cytosol] + ethanesulfonate [cytosol]. ethanesulfonate transport via ABC system, encoded by bin62.fa_assembly.RAST.CDS.1237 and bin62.fa_assembly.RAST.CDS.1237_mRNA and bin62.fa_assembly.RAST.CDS.2043.
- H2O [cytosol] + ATP [cytosol] + Taurine [extracellular space] -> ADP [cytosol] + Phosphate [cytosol] + H+ [cytosol] + Taurine [cytosol]. ATP phosphohydrolase (taurine-importing) (EC 3.6.3.36), encoded by bin62.fa_assembly.RAST.CDS.1237 and bin62.fa_assembly.RAST.CDS.1237_mRNA and bin62.fa_assembly.RAST.CDS.2043.
- H2O [cytosol] + ATP [cytosol] + D-Methionine [extracellular space] -> ADP [cytosol] + Phosphate [cytosol] + H+ [cytosol] + D-Methionine [cytosol]. D-methionine transport via ABC system (EC 7.4.2.j), encoded by bin62.fa_assembly.RAST.CDS.1110 and bin62.fa_assembly.RAST.CDS.1111_mRNA and bin62.fa_assembly.RAST.CDS.1110_mRNA and bin62.fa_assembly.RAST.CDS.1111.
- H2O [cytosol] + ATP [cytosol] + Putrescine [extracellular space] -> ADP [cytosol] + Phosphate [cytosol] + H+ [cytosol] + Putrescine [cytosol]. putrescine transport via ABC system (EC 3.6.3.31), encoded by bin62.fa_assembly.RAST.CDS.1307_mRNA and bin62.fa_assembly.RAST.CDS.1309_mRNA and bin62.fa_assembly.RAST.CDS.1308_mRNA and bin62.fa_assembly.RAST.CDS.1306_mRNA and bin62.fa_assembly.RAST.CDS.1308 and bin62.fa_assembly.RAST.CDS.1307 and bin62.fa_assembly.RAST.CDS.1306 and bin62.fa_assembly.RAST.CDS.1309.
- H2O [cytosol] + ATP [cytosol] + L-Arabinose [extracellular space] -> ADP [cytosol] + Phosphate [cytosol] + H+ [cytosol] + L-Arabinose [cytosol]. L-arabinose transport via ABC system, encoded by bin62.fa_assembly.RAST.CDS.1721 and bin62.fa_assembly.RAST.CDS.1721_mRNA.
- H2O [cytosol] + ATP [cytosol] + Isethionate [extracellular space] -> ADP [cytosol] + Phosphate [cytosol] + H+ [cytosol] + Isethionate [cytosol]. Isethionate transport via ABC system, encoded by bin62.fa_assembly.RAST.CDS.1237 and bin62.fa_assembly.RAST.CDS.1237_mRNA and bin62.fa_assembly.RAST.CDS.2043.
- H2O [cytosol] + ATP [cytosol] + butanesulfonate [extracellular space] -> ADP [cytosol] + Phosphate [cytosol] + H+ [cytosol] + butanesulfonate [cytosol]. butanesulfonate transport via ABC system, encoded by bin62.fa_assembly.RAST.CDS.1237 and bin62.fa_assembly.RAST.CDS.1237_mRNA and bin62.fa_assembly.RAST.CDS.2043.
- H2O [cytosol] + ATP [cytosol] + Sulfoacetate [extracellular space] -> ADP [cytosol] + Phosphate [cytosol] + H+ [cytosol] + Sulfoacetate [cytosol]. sulfoacetate transport via ABC system, encoded by bin62.fa_assembly.RAST.CDS.1237 and bin62.fa_assembly.RAST.CDS.1237_mRNA and bin62.fa_assembly.RAST.CDS.2043.
- H2O [cytosol] + ATP [cytosol] + methanesulfonate [extracellular space] -> ADP [cytosol] + Phosphate [cytosol] + H+ [cytosol] + methanesulfonate [cytosol]. methanesulfonate transport via ABC system, encoded by bin62.fa_assembly.RAST.CDS.1237 and bin62.fa_assembly.RAST.CDS.1237_mRNA and bin62.fa_assembly.RAST.CDS.2043.
- H2O [cytosol] + ATP [cytosol] + L-Valine [extracellular space] -> ADP [cytosol] + Phosphate [cytosol] + H+ [cytosol] + L-Valine [cytosol]. nonpolar-amino-acid-transporting ATPase (EC 3.6.3.22), encoded by bin62.fa_assembly.RAST.CDS.1919 and bin62.fa_assembly.RAST.CDS.1921_mRNA and bin62.fa_assembly.RAST.CDS.437 and bin62.fa_assembly.RAST.CDS.210 and bin62.fa_assembly.RAST.CDS.1820 and bin62.fa_assembly.RAST.CDS.213 and bin62.fa_assembly.RAST.CDS.210_mRNA and bin62.fa_assembly.RAST.CDS.331 and bin62.fa_assembly.RAST.CDS.329_mRNA and bin62.fa_assembly.RAST.CDS.727 and bin62.fa_assembly.RAST.CDS.213_mRNA and bin62.fa_assembly.RAST.CDS.212_mRNA and bin62.fa_assembly.RAST.CDS.332 and bin62.fa_assembly.RAST.CDS.329 and bin62.fa_assembly.RAST.CDS.1819_mRNA and bin62.fa_assembly.RAST.CDS.1921 and bin62.fa_assembly.RAST.CDS.332_mRNA and bin62.fa_assembly.RAST.CDS.209 and bin62.fa_assembly.RAST.CDS.1919_mRNA and bin62.fa_assembly.RAST.CDS.726 and bin62.fa_assembly.RAST.CDS.1818 and bin62.fa_assembly.RAST.CDS.330 and bin62.fa_assembly.RAST.CDS.328_mRNA and bin62.fa_assembly.RAST.CDS.211 and bin62.fa_assembly.RAST.CDS.1818_mRNA and bin62.fa_assembly.RAST.CDS.437_mRNA and bin62.fa_assembly.RAST.CDS.211_mRNA and bin62.fa_assembly.RAST.CDS.726_mRNA and bin62.fa_assembly.RAST.CDS.209_mRNA and bin62.fa_assembly.RAST.CDS.328 and bin62.fa_assembly.RAST.CDS.1920 and bin62.fa_assembly.RAST.CDS.1920_mRNA and bin62.fa_assembly.RAST.CDS.1820_mRNA and bin62.fa_assembly.RAST.CDS.1819 and bin62.fa_assembly.RAST.CDS.331_mRNA and bin62.fa_assembly.RAST.CDS.212 and bin62.fa_assembly.RAST.CDS.330_mRNA and bin62.fa_assembly.RAST.CDS.727_mRNA.
- L-Lysine [cytosol] + H+ [extracellular space] -> L-Lysine [extracellular space] + H+ [cytosol]. L-lysine transport out via proton antiport reversible, encoded by bin62.fa_assembly.RAST.CDS.1259 and bin62.fa_assembly.RAST.CDS.1259_mRNA.
- H2O [cytosol] + ATP [cytosol] + D-Glucose [extracellular space] -> ADP [cytosol] + Phosphate [cytosol] + D-Glucose [cytosol] + H+ [cytosol]. D-Glucose-ABC transport (EC 7.5.2.-), encoded by bin62.fa_assembly.RAST.CDS.1721 and bin62.fa_assembly.RAST.CDS.1721_mRNA.
- H2O [cytosol] + ATP [cytosol] + Ala-Ala [extracellular space] -> ADP [cytosol] + Phosphate [cytosol] + H+ [cytosol] + Ala-Ala [cytosol]. D-alanyl-D-alanine (DalaDala) transport via ABC system (periplasm) (EC 3.6.3.23), encoded by bin62.fa_assembly.RAST.CDS.36 and bin62.fa_assembly.RAST.CDS.1293 and bin62.fa_assembly.RAST.CDS.462_mRNA and bin62.fa_assembly.RAST.CDS.35 and bin62.fa_assembly.RAST.CDS.2078_mRNA and bin62.fa_assembly.RAST.CDS.278 and bin62.fa_assembly.RAST.CDS.462 and bin62.fa_assembly.RAST.CDS.2078 and bin62.fa_assembly.RAST.CDS.399 and bin62.fa_assembly.RAST.CDS.1294_mRNA and bin62.fa_assembly.RAST.CDS.1293_mRNA and bin62.fa_assembly.RAST.CDS.277 and bin62.fa_assembly.RAST.CDS.1294.
- Glycine [extracellular space] + Na+ [extracellular space] <-> Glycine [cytosol] + Na+ [cytosol]. glycine transport in via sodium symport (periplasm), encoded by bin62.fa_assembly.RAST.CDS.2038_mRNA and bin62.fa_assembly.RAST.CDS.2038.
- Propionate [extracellular space] + Na+ [extracellular space] <-> Propionate [cytosol] + Na+ [cytosol]. Na+/Propionate symporter (periplasm), encoded by bin62.fa_assembly.RAST.CDS.572.
- Acetate [extracellular space] + H+ [extracellular space] <-> Acetate [cytosol] + H+ [cytosol]. acetate reversible transport via proton symport (EC 2.A.1.13.-), no gene assigned.
- L-Tryptophan [extracellular space] + H+ [extracellular space] -> L-Tryptophan [cytosol] + H+ [cytosol]. L-tryptophan transport in via proton symport (EC 2.A.3.1.-), no gene assigned.
- H+ [extracellular space] + L-Tyrosine [extracellular space] -> H+ [cytosol] + L-Tyrosine [cytosol]. TYRt6 (EC 2.A.3.1.-), no gene assigned.